One subsystem of 295405.11 (emmamglass/PATHGENN), a genome-scale metabolic model of Bacteroides fragilis YCH46: 5 reactions and 14 genes.
The model file names no subsystems; reactions are grouped by the subsystem or pathway that their identifiers have in BiGG, VMH, KEGG or MetaCyc, so a group may be only a fragment of its pathway.
The model names genes by KEGG entries, such as bfr:BF1485. These are probably homologs, not this organism's own genes.

1. Digalactosyl-diacylglycerol galactohydrolase, EC 3.2.1.22
   2,3-Di-O-acyl-1-O-(6-O-alpha-D-galactosyl-beta-D-galactosyl)-D- glycerol + H2O <=> MGDG + alpha-D-Galactose  (cytosol)
   Genes: bfr:BF1485 or bfr:BF0550 or bfr:BF0287 or bfr:BF4391 or sphn:BV902_06600

2. D-Glyceraldehyde:Nad+ Oxidoreductase, EC 1.2.1.3
   D-Glyceraldehyde + H2O + NAD => NADH + 2 H+ + Glycerate  (cytosol)
   Genes: sld:T261_0279

3. Phosphatidylglycerol:Membrane-Derived-Oligosaccharide-D-Glucose Glycerophosphotransferase, EC 2.7.8.20
   Diglucosyl-diacylglycerol + Phosphatidylglycerol <=> Glycerophosphoglycoglycerolipid + 1,2-Diacyl-sn-glycerol  (cytosol)
   Genes: pjd:Pjdr2_5894

4. ATP:1,2-diacylglycerol 3-phosphotransferase, EC 2.7.1.107
   1,2-Diacyl-sn-glycerol + ATP <=> ADP + H+ + 1,2-diacyl-sn-glycerol 3-phosphate  (cytosol)
   Genes: bfr:BF2165 or bfb:VU15_04370 or bfb:VU15_10480

5. UDPglucose:1,2-diacylglycerol 3-D-glucosyltransferase, EC 2.4.1.157, 2.4.1.336
   UDP-glucose + 1,2-Diacyl-sn-glycerol <=> Glcbeta1->3acyl2Gro + UDP  (cytosol)
   Genes: ocy:OSSY52_22400 or sli:Slin_3861 or mpz:Marpi_0366 or gob:Gobs_4704

Genes: bfr:BF1485, bfr:BF0550, bfr:BF0287, bfr:BF4391, sphn:BV902_06600, bfr:BF2165, bfb:VU15_04370, bfb:VU15_10480, sld:T261_0279, ocy:OSSY52_22400, sli:Slin_3861, mpz:Marpi_0366, gob:Gobs_4704, pjd:Pjdr2_5894

Subsystem: Glycerolipid metabolism